C_beijerinckii_791 (DriesClose/Validation-PaRMMoSaHN): ammonia assimilation cycle III
Organism: an organism or community that the file does not name
5 reactions and 3 genes.

1. D-Glutamine amidohydrolase, EC 3.5.1.38, 3.5.1.2
   H2O + D-Glutamine => NH3 + D-Glutamate  (cytosol)
   Genes: HFBJIN_07355 and HFBJIN_26040

2. glutamine synthetase, putative, EC 6.3.1.2
   NH3 + ATP + Undecaprenyl-diphospho-N-acetylmuramoyl-(N-acetylglucosamine)-L-alanyl-D-glutamyl-L-lysyl-D-alanyl-D-alanine => Phosphate + H+ + ADP + Undecaprenyl-diphospho-N-acetylmuramoyl-(N-acetylglucosamine)-L-alanyl-D-glutaminyl-L-lysyl-D-alanyl-D-alanine  (cytosol)
   Genes: HFBJIN_21395

3. glutamine synthetase, putative, EC 6.3.1.2
   NH3 + ATP + Undecaprenyl-diphospho-N-acetylmuramoyl--N-acetylglucosamine-L-ala-D-glu-meso-2-6-diaminopimeloyl-D-ala-D-ala => Phosphate + H+ + ADP + Undecaprenyl-diphospho-N-acetylmuramoyl-(N-acetylglucosamine)-L-alanyl-D-glutaminyl-meso-2,6-diaminopimeloyl-D-alanyl-D-alanine  (cytosol)
   Genes: HFBJIN_21395

4. L-Glutamate:ammonia ligase (ADP-forming), EC 6.3.1.2
   NH3 + ATP + L-Glutamate => Phosphate + H+ + ADP + L-Glutamine  (cytosol)
   Genes: HFBJIN_21395

5. L-Glutamine amidohydrolase, EC 3.5.1.38, 3.5.1.2
   H2O + L-Glutamine => NH3 + L-Glutamate  (cytosol)
   Genes: HFBJIN_07355 and HFBJIN_26040

Genes: HFBJIN_21395, HFBJIN_07355, HFBJIN_26040